A KEGG organism pathway
Organism: Acetobacter oryzifermentans (Prokaryotes > Bacteria > Alphaproteobacteria > Acetobacter)
Derived from the reference map by orthology, which does not show that the pathway is active here.
Only part of this genome's gene assignments is listed here. (part 1 of 2)

Reaction sequence 1:
1. Pyruvate <=> (S)-2-Acetolactate. (S)-2-Acetolactate + CO2 <=> 2 Pyruvate (R00226, EC 2.2.1.6). Catalysed by acetolactate synthase I/II/III large subunit: WG31_02380, WG31_10050; acetolactate synthase I/III small subunit: WG31_10045.
2. (S)-2-Acetolactate <=> 3-Hydroxy-3-methyl-2-oxobutanoic acid (R05071, EC 1.1.1.86). Catalysed by ketol-acid reductoisomerase: WG31_10040.
3. 3-Hydroxy-3-methyl-2-oxobutanoic acid <=> (R)-2,3-Dihydroxy-3-methylbutanoate. (R)-2,3-Dihydroxy-3-methylbutanoate + NADP+ <=> 3-Hydroxy-3-methyl-2-oxobutanoic acid + NADPH + H+ (R04440, EC 1.1.1.86). Catalysed by ketol-acid reductoisomerase: WG31_10040.
  Alternative to steps 2-3: (S)-2-Acetolactate => (R)-2,3-Dihydroxy-3-methylbutanoate. (R)-2,3-Dihydroxy-3-methylbutanoate + NADP+ <=> (S)-2-Acetolactate + NADPH + H+ (R04439, EC 1.1.1.86). Catalysed by ketol-acid reductoisomerase: WG31_10040.
4. (R)-2,3-Dihydroxy-3-methylbutanoate <=> 3-Methyl-2-oxobutanoic acid. (R)-2,3-Dihydroxy-3-methylbutanoate <=> 3-Methyl-2-oxobutanoic acid + H2O (R04441, EC 4.2.1.9). Catalysed by dihydroxy-acid dehydratase: WG31_12290.
5. 3-Methyl-2-oxobutanoic acid <=> L-Valine. L-Valine + 2-Oxoglutarate <=> 3-Methyl-2-oxobutanoic acid + L-Glutamate (R01214, EC 2.6.1.42). Catalysed by branched-chain amino acid aminotransferase: WG31_10820.
6. New starting compound: 2-Oxobutanoate <=> (S)-2-Aceto-2-hydroxybutanoate. Pyruvate + 2-Oxobutanoate <=> (S)-2-Aceto-2-hydroxybutanoate + CO2 (R08648, EC 2.2.1.6). Catalysed by acetolactate synthase I/II/III large subunit: WG31_02380, WG31_10050; acetolactate synthase I/III small subunit: WG31_10045.
7. (S)-2-Aceto-2-hydroxybutanoate <=> (R)-3-Hydroxy-3-methyl-2-oxopentanoate (R05069, EC 1.1.1.86). Catalysed by ketol-acid reductoisomerase: WG31_10040.
8. (R)-3-Hydroxy-3-methyl-2-oxopentanoate <=> (R)-2,3-Dihydroxy-3-methylpentanoate. (R)-2,3-Dihydroxy-3-methylpentanoate + NADP+ <=> (R)-3-Hydroxy-3-methyl-2-oxopentanoate + NADPH + H+ (R05068, EC 1.1.1.86). Catalysed by ketol-acid reductoisomerase: WG31_10040.
9. (R)-2,3-Dihydroxy-3-methylpentanoate <=> (S)-3-Methyl-2-oxopentanoic acid. (R)-2,3-Dihydroxy-3-methylpentanoate <=> (S)-3-Methyl-2-oxopentanoic acid + H2O (R05070, EC 4.2.1.9). Catalysed by dihydroxy-acid dehydratase: WG31_12290.
10. (S)-3-Methyl-2-oxopentanoic acid <=> L-Isoleucine. L-Isoleucine + 2-Oxoglutarate <=> (S)-3-Methyl-2-oxopentanoic acid + L-Glutamate (R02199, EC 2.6.1.42). Catalysed by branched-chain amino acid aminotransferase: WG31_10820.

Reaction sequence 2:
1. 5-Phospho-alpha-D-ribose 1-diphosphate <=> 1-(5-Phospho-D-ribosyl)-ATP. 1-(5-Phospho-D-ribosyl)-ATP + Diphosphate <=> ATP + 5-Phospho-alpha-D-ribose 1-diphosphate (R01071, EC 2.4.2.17). Catalysed by ATP phosphoribosyltransferase: hisG (WG31_10355); ATP phosphoribosyltransferase regulatory subunit: WG31_01550.
2. 1-(5-Phospho-D-ribosyl)-ATP <=> Phosphoribosyl-AMP. 1-(5-Phospho-D-ribosyl)-ATP + H2O <=> Phosphoribosyl-AMP + Diphosphate (R04035, EC 3.6.1.31). Catalysed by phosphoribosyl-ATP pyrophosphohydrolase: WG31_13105.
3. Phosphoribosyl-AMP <=> 5-(5-Phospho-D-ribosylaminoformimino)-1-(5-phosphoribosyl)-imidazole-4-carboxamide. Phosphoribosyl-AMP + H2O <=> 5-(5-Phospho-D-ribosylaminoformimino)-1-(5-phosphoribosyl)-imidazole-4-carboxamide (R04037, EC 3.5.4.19). Catalysed by phosphoribosyl-AMP cyclohydrolase: WG31_08970, WG31_14570.
4. 5-(5-Phospho-D-ribosylaminoformimino)-1-(5-phosphoribosyl)-imidazole-4-carboxamide <=> N-(5'-Phospho-D-1'-ribulosylformimino)-5-amino-1-(5''-phospho-D-ribosyl)-4-imidazolecarboxamide (R04640, EC 5.3.1.16). Catalysed by phosphoribosylformimino-5-aminoimidazole carboxamide ribotide isomerase: WG31_13095.
5. N-(5'-Phospho-D-1'-ribulosylformimino)-5-amino-1-(5''-phospho-D-ribosyl)-4-imidazolecarboxamide <=> D-erythro-1-(Imidazol-4-yl)glycerol 3-phosphate. N-(5'-Phospho-D-1'-ribulosylformimino)-5-amino-1-(5''-phospho-D-ribosyl)-4-imidazolecarboxamide + L-Glutamine <=> D-erythro-1-(Imidazol-4-yl)glycerol 3-phosphate + 1-(5'-Phosphoribosyl)-5-amino-4-imidazolecarboxamide + L-Glutamate (R04558, EC 4.3.2.10). Catalysed by imidazole glycerol-phosphate synthase subunit HisF: WG31_13100; imidazole glycerol-phosphate synthase subunit HisH: WG31_13090.
6. D-erythro-1-(Imidazol-4-yl)glycerol 3-phosphate <=> 3-(Imidazol-4-yl)-2-oxopropyl phosphate. D-erythro-1-(Imidazol-4-yl)glycerol 3-phosphate <=> 3-(Imidazol-4-yl)-2-oxopropyl phosphate + H2O (R03457, EC 4.2.1.19). Catalysed by imidazoleglycerol-phosphate dehydratase: WG31_13085.
7. 3-(Imidazol-4-yl)-2-oxopropyl phosphate <=> L-Histidinol phosphate. L-Histidinol phosphate + 2-Oxoglutarate <=> 3-(Imidazol-4-yl)-2-oxopropyl phosphate + L-Glutamate (R03243, EC 2.6.1.9). Catalysed by histidinol-phosphate aminotransferase: WG31_11580.
8. L-Histidinol phosphate <=> L-Histidinol. L-Histidinol phosphate + H2O <=> L-Histidinol + Orthophosphate (R03013, EC 3.1.3.15). Catalysed by histidinol-phosphatase: WG31_06465.
9. L-Histidinol <=> L-Histidinal. L-Histidinol + NAD+ <=> L-Histidinal + NADH + H+ (R03012, EC 1.1.1.23). Catalysed by histidinol dehydrogenase: WG31_10360.
10. L-Histidinal <=> L-Histidine. L-Histidinal + H2O + NAD+ <=> L-Histidine + NADH + H+ (R01163, EC 1.1.1.23). Catalysed by histidinol dehydrogenase: WG31_10360.

Reaction sequence 3:
1. Phosphoenolpyruvate + D-Erythrose 4-phosphate <=> 2-Dehydro-3-deoxy-D-arabino-heptonate 7-phosphate. Phosphoenolpyruvate + D-Erythrose 4-phosphate + H2O <=> 2-Dehydro-3-deoxy-D-arabino-heptonate 7-phosphate + Orthophosphate (R01826, EC 2.5.1.54). Catalysed by 3-deoxy-7-phosphoheptulonate synthase: WG31_09990.
2. 2-Dehydro-3-deoxy-D-arabino-heptonate 7-phosphate <=> 3-Dehydroquinate. 2-Dehydro-3-deoxy-D-arabino-heptonate 7-phosphate <=> 3-Dehydroquinate + Orthophosphate (R03083, EC 4.2.3.4). Catalysed by shikimate kinase / 3-dehydroquinate synthase: WG31_04420.
3. 3-Dehydroquinate <=> 3-Dehydroshikimate. 3-Dehydroquinate <=> 3-Dehydroshikimate + H2O (R03084, EC 4.2.1.10). Catalysed by 3-dehydroquinate dehydratase II: WG31_12475.
4. 3-Dehydroshikimate <=> Shikimate. Shikimate + NADP+ <=> 3-Dehydroshikimate + NADPH + H+ (R02413, EC 1.1.1.25). Catalysed by shikimate dehydrogenase: WG31_04870.
5. Shikimate <=> Shikimate 3-phosphate. ATP + Shikimate <=> ADP + Shikimate 3-phosphate (R02412, EC 2.7.1.71). Catalysed by shikimate kinase / 3-dehydroquinate synthase: WG31_04420.
6. Shikimate 3-phosphate <=> 5-O-(1-Carboxyvinyl)-3-phosphoshikimate. Phosphoenolpyruvate + Shikimate 3-phosphate <=> Orthophosphate + 5-O-(1-Carboxyvinyl)-3-phosphoshikimate (R03460, EC 2.5.1.19). Catalysed by 3-phosphoshikimate 1-carboxyvinyltransferase: WG31_00285.
7. 5-O-(1-Carboxyvinyl)-3-phosphoshikimate <=> Chorismate. 5-O-(1-Carboxyvinyl)-3-phosphoshikimate <=> Chorismate + Orthophosphate (R01714, EC 4.2.3.5). Catalysed by chorismate synthase: WG31_06290.

Reaction sequence 4:
1. Chorismate <=> Anthranilate. Chorismate + Ammonia <=> Anthranilate + Pyruvate + H2O (R00985, EC 4.1.3.27). Catalysed by anthranilate synthase component I: WG31_06630; anthranilate synthase component II: WG31_06625. Alternatively: Chorismate + L-Glutamine <=> Anthranilate + Pyruvate + L-Glutamate (R00986, EC 4.1.3.27). Catalysed by anthranilate synthase component I: WG31_06630; anthranilate synthase component II: WG31_06625.
2. Anthranilate <=> N-(5-Phospho-D-ribosyl)anthranilate. N-(5-Phospho-D-ribosyl)anthranilate + Diphosphate <=> Anthranilate + 5-Phospho-alpha-D-ribose 1-diphosphate (R01073, EC 2.4.2.18). Catalysed by anthranilate phosphoribosyltransferase: WG31_06620.
3. N-(5-Phospho-D-ribosyl)anthranilate <=> 1-(2-Carboxyphenylamino)-1-deoxy-D-ribulose 5-phosphate (R03509, EC 5.3.1.24). Catalysed by phosphoribosylanthranilate isomerase: WG31_10895.
4. 1-(2-Carboxyphenylamino)-1-deoxy-D-ribulose 5-phosphate <=> Indoleglycerol phosphate. 1-(2-Carboxyphenylamino)-1-deoxy-D-ribulose 5-phosphate <=> Indoleglycerol phosphate + CO2 + H2O (R03508, EC 4.1.1.48). Catalysed by indole-3-glycerol phosphate synthase: WG31_06615.
5. Indoleglycerol phosphate <=> L-Tryptophan. L-Serine + Indoleglycerol phosphate <=> L-Tryptophan + D-Glyceraldehyde 3-phosphate + H2O (R02722, EC 4.2.1.20). Catalysed by tryptophan synthase alpha chain: trpA (WG31_01535); tryptophan synthase beta chain: WG31_01530.

Reaction sequence 5:
1. L-Aspartate <=> 4-Phospho-L-aspartate. ATP + L-Aspartate <=> ADP + 4-Phospho-L-aspartate (R00480, EC 2.7.2.4). Catalysed by aspartate kinase: WG31_06160.
2. 4-Phospho-L-aspartate <=> L-Aspartate 4-semialdehyde. L-Aspartate 4-semialdehyde + Orthophosphate + NADP+ <=> 4-Phospho-L-aspartate + NADPH + H+ (R02291, EC 1.2.1.11). Catalysed by aspartate-semialdehyde dehydrogenase: WG31_00145.
3. L-Aspartate 4-semialdehyde <=> L-Homoserine. L-Homoserine + NAD+ <=> L-Aspartate 4-semialdehyde + NADH + H+ (R01773, EC 1.1.1.3). Catalysed by homoserine dehydrogenase: WG31_10780. Alternatively: L-Homoserine + NADP+ <=> L-Aspartate 4-semialdehyde + NADPH + H+ (R01775, EC 1.1.1.3). Catalysed by homoserine dehydrogenase: WG31_10780.
4. L-Homoserine <=> O-Phospho-L-homoserine. ATP + L-Homoserine <=> ADP + O-Phospho-L-homoserine (R01771, EC 2.7.1.39). Catalysed by homoserine kinase type II: WG31_10295.
5. O-Phospho-L-homoserine <=> L-Threonine. O-Phospho-L-homoserine + H2O <=> L-Threonine + Orthophosphate (R01466, EC 4.2.3.1). Catalysed by threonine synthase: WG31_08670.

Reaction sequence 6:
1. 3-Methyl-2-oxobutanoic acid + Acetyl-CoA <=> alpha-Isopropylmalate. alpha-Isopropylmalate + CoA <=> Acetyl-CoA + 3-Methyl-2-oxobutanoic acid + H2O (R01213, EC 2.3.3.13). Catalysed by 2-isopropylmalate synthase: WG31_00380.
2. alpha-Isopropylmalate <=> (2R,3S)-3-Isopropylmalate. alpha-Isopropylmalate <=> 2-Isopropylmaleate + H2O (R03968, EC 4.2.1.33). Catalysed by 3-isopropylmalate/(R)-2-methylmalate dehydratase large subunit: WG31_08850; 3-isopropylmalate/(R)-2-methylmalate dehydratase small subunit: WG31_08845. Then: (2R,3S)-3-Isopropylmalate <=> 2-Isopropylmaleate + H2O (R04001, EC 4.2.1.33). Catalysed by 3-isopropylmalate/(R)-2-methylmalate dehydratase large subunit: WG31_08850; 3-isopropylmalate/(R)-2-methylmalate dehydratase small subunit: WG31_08845.
3. (2R,3S)-3-Isopropylmalate => 4-Methyl-2-oxopentanoate. (2R,3S)-3-Isopropylmalate + NAD+ <=> (2S)-2-Isopropyl-3-oxosuccinate + NADH + H+ (R04426, EC 1.1.1.85). Catalysed by 3-isopropylmalate dehydrogenase: WG31_08840. Then: 4-Methyl-2-oxopentanoate + CO2 <=> (2S)-2-Isopropyl-3-oxosuccinate (R01652). Non-enzymatic.

Reaction sequence 7:
1. D-Glucose 1-phosphate <=> dTDP-glucose. dTTP + D-Glucose 1-phosphate <=> Diphosphate + dTDP-glucose (R02328, EC 2.7.7.24). Catalysed by glucose-1-phosphate thymidylyltransferase: WG31_12790.
2. dTDP-glucose <=> dTDP-4-oxo-6-deoxy-D-glucose. dTDP-glucose <=> dTDP-4-oxo-6-deoxy-D-glucose + H2O (R06513, EC 4.2.1.46). Catalysed by dTDP-glucose 4,6-dehydratase: WG31_12785.
3. dTDP-4-oxo-6-deoxy-D-glucose <=> dTDP-4-dehydro-beta-L-rhamnose (R06514, EC 5.1.3.13). Catalysed by dTDP-4-dehydrorhamnose 3,5-epimerase: WG31_12795.
4. dTDP-4-dehydro-beta-L-rhamnose <=> dTDP-L-rhamnose. dTDP-L-rhamnose + NADP+ <=> dTDP-4-dehydro-beta-L-rhamnose + NADPH + H+ (R02777, EC 1.1.1.133). Catalysed by dTDP-4-dehydrorhamnose reductase: WG31_12800.

Reaction sequence 8:
1. L-Serine <=> O-Acetyl-L-serine. L-Serine + Acetyl-CoA <=> O-Acetyl-L-serine + CoA (R00586, EC 2.3.1.30). Catalysed by serine O-acetyltransferase: WG31_09135.
2. O-Acetyl-L-serine + Hydrogen sulfide <=> L-Cysteine. O-Acetyl-L-serine + Hydrogen sulfide <=> L-Cysteine + Acetate (R00897, EC 2.5.1.47). Catalysed by cysteine synthase: WG31_04245, WG31_11485.

Reaction sequence 9 (genes listed for only part of it):
1. GTP <=> 2,5-Diamino-6-(5-phospho-D-ribosylamino)pyrimidin-4(3H)-one. GTP + 4 H2O <=> Formate + 2,5-Diamino-6-(5-phospho-D-ribosylamino)pyrimidin-4(3H)-one + 2 Orthophosphate (R00425, EC 3.5.4.25). Catalysed by 3,4-dihydroxy 2-butanone 4-phosphate synthase / GTP cyclohydrolase II: WG31_09710.
2. 2,5-Diamino-6-(5-phospho-D-ribosylamino)pyrimidin-4(3H)-one <=> 5-Amino-6-(5'-phosphoribosylamino)uracil. 2,5-Diamino-6-(5-phospho-D-ribosylamino)pyrimidin-4(3H)-one + H2O <=> 5-Amino-6-(5'-phosphoribosylamino)uracil + Ammonia (R03459, EC 3.5.4.26). Catalysed by diaminohydroxyphosphoribosylaminopyrimidine deaminase / 5-amino-6-(5-phosphoribosylamino)uracil reductase: WG31_09720.
3. 5-Amino-6-(5'-phosphoribosylamino)uracil <=> 5-Amino-6-(5'-phospho-D-ribitylamino)uracil. 5-Amino-6-(5'-phospho-D-ribitylamino)uracil + NADP+ <=> 5-Amino-6-(5'-phosphoribosylamino)uracil + NADPH + H+ (R03458, EC 1.1.1.193). Catalysed by diaminohydroxyphosphoribosylaminopyrimidine deaminase / 5-amino-6-(5-phosphoribosylamino)uracil reductase: WG31_09720.
4. 5-Amino-6-(5'-phospho-D-ribitylamino)uracil <=> 5-Amino-6-(1-D-ribitylamino)uracil. Reaction R07280.
5. New starting compound: D-Ribulose 5-phosphate <=> L-3,4-Dihydroxybutan-2-one 4-phosphate. D-Ribulose 5-phosphate <=> L-3,4-Dihydroxybutan-2-one 4-phosphate + Formate (R07281, EC 4.1.99.12). Catalysed by 3,4-dihydroxy 2-butanone 4-phosphate synthase / GTP cyclohydrolase II: WG31_09710.
6. 5-Amino-6-(1-D-ribitylamino)uracil + L-3,4-Dihydroxybutan-2-one 4-phosphate <=> 6,7-Dimethyl-8-(D-ribityl)lumazine. 5-Amino-6-(1-D-ribitylamino)uracil + L-3,4-Dihydroxybutan-2-one 4-phosphate <=> 6,7-Dimethyl-8-(D-ribityl)lumazine + 2 H2O + Orthophosphate (R04457, EC 2.5.1.78). Catalysed by 6,7-dimethyl-8-ribityllumazine synthase: WG31_09705.
7. 6,7-Dimethyl-8-(D-ribityl)lumazine <=> Riboflavin. 2 6,7-Dimethyl-8-(D-ribityl)lumazine <=> Riboflavin + 5-Amino-6-(1-D-ribitylamino)uracil (R00066, EC 2.5.1.9). Catalysed by riboflavin synthase: WG31_09715.
8. Riboflavin <=> FMN. ATP + Riboflavin <=> ADP + FMN (R00549, EC 2.7.1.26). Catalysed by riboflavin kinase / FMN adenylyltransferase: WG31_04190.
9. FMN <=> FAD. ATP + FMN <=> Diphosphate + FAD (R00161, EC 2.7.7.2). Catalysed by riboflavin kinase / FMN adenylyltransferase: WG31_04190.

Reaction sequence 10 (genes listed for only part of it):
1. L-Glutamate <=> L-Glutamyl-tRNA(Glu). tRNA(Glu) + L-Glutamate + ATP <=> L-Glutamyl-tRNA(Glu) + Diphosphate + AMP (R05578, EC 6.1.1.17). Catalysed by glutamyl-tRNA synthetase: WG31_04295, WG31_10005.
2. L-Glutamyl-tRNA(Glu) <=> (S)-4-Amino-5-oxopentanoate. Reaction R04109.
3. (S)-4-Amino-5-oxopentanoate <=> 5-Aminolevulinate. Reaction R02272.
4. 5-Aminolevulinate <=> Porphobilinogen. 2 5-Aminolevulinate <=> Porphobilinogen + 2 H2O (R00036, EC 4.2.1.24). Catalysed by porphobilinogen synthase: WG31_10105.
5. Porphobilinogen <=> Hydroxymethylbilane. 4 Porphobilinogen + H2O <=> Hydroxymethylbilane + 4 Ammonia (R00084, EC 2.5.1.61). Catalysed by hydroxymethylbilane synthase: WG31_04470.
6. Hydroxymethylbilane <=> Uroporphyrinogen III. Hydroxymethylbilane <=> Uroporphyrinogen III + H2O (R03165, EC 4.2.1.75). Catalysed by uroporphyrinogen-III synthase: WG31_04475.
7. Uroporphyrinogen III <=> Coproporphyrinogen III. Uroporphyrinogen III <=> Coproporphyrinogen III + 4 CO2 (R03197, EC 4.1.1.37). Catalysed by uroporphyrinogen decarboxylase: WG31_13220.
8. Coproporphyrinogen III <=> Protoporphyrinogen IX. Coproporphyrinogen III + Oxygen <=> Protoporphyrinogen IX + 2 CO2 + 2 H2O (R03220, EC 1.3.3.3). Catalysed by coproporphyrinogen III oxidase: WG31_04515. Alternatively: Coproporphyrinogen III + 2 S-Adenosyl-L-methionine <=> Protoporphyrinogen IX + 2 CO2 + 2 L-Methionine + 2 5'-Deoxyadenosine (R06895, EC 1.3.98.3). Catalysed by oxygen-independent coproporphyrinogen III oxidase: WG31_12695.
9. Protoporphyrinogen IX => Protoporphyrin. Reaction R03222 or R09489 or R12605.
10. Protoporphyrin <=> Heme. Protoporphyrin + Fe2+ <=> Heme + 2 H+ (R00310, EC 4.98.1.1). Catalysed by protoporphyrin/coproporphyrin ferrochelatase: hemH (WG31_12590).

Reaction sequence 11 (genes listed for only part of it):
1. D-Glyceraldehyde 3-phosphate + Pyruvate <=> 1-Deoxy-D-xylulose 5-phosphate. Pyruvate + D-Glyceraldehyde 3-phosphate <=> 1-Deoxy-D-xylulose 5-phosphate + CO2 (R05636, EC 2.2.1.7). Catalysed by 1-deoxy-D-xylulose-5-phosphate synthase: WG31_02455, WG31_07850.
2. 1-Deoxy-D-xylulose 5-phosphate <=> 2-C-Methyl-D-erythritol 4-phosphate. 2-C-Methyl-D-erythritol 4-phosphate + NADP+ <=> 1-Deoxy-D-xylulose 5-phosphate + NADPH + H+ (R05688, EC 1.1.1.267). Catalysed by 1-deoxy-D-xylulose-5-phosphate reductoisomerase: WG31_03780.
3. 2-C-Methyl-D-erythritol 4-phosphate <=> 4-(Cytidine 5'-diphospho)-2-C-methyl-D-erythritol. 2-C-Methyl-D-erythritol 4-phosphate + CTP <=> 4-(Cytidine 5'-diphospho)-2-C-methyl-D-erythritol + Diphosphate (R05633, EC 2.7.7.60). Catalysed by 2-C-methyl-D-erythritol 4-phosphate cytidylyltransferase / 2-C-methyl-D-erythritol 2,4-cyclodiphosphate synthase: WG31_09050.
4. 4-(Cytidine 5'-diphospho)-2-C-methyl-D-erythritol <=> 2-Phospho-4-(cytidine 5'-diphospho)-2-C-methyl-D-erythritol. 4-(Cytidine 5'-diphospho)-2-C-methyl-D-erythritol + ATP <=> 2-Phospho-4-(cytidine 5'-diphospho)-2-C-methyl-D-erythritol + ADP (R05634, EC 2.7.1.148). Catalysed by 4-diphosphocytidyl-2-C-methyl-D-erythritol kinase: WG31_02490.
5. 2-Phospho-4-(cytidine 5'-diphospho)-2-C-methyl-D-erythritol <=> 2-C-Methyl-D-erythritol 2,4-cyclodiphosphate. 2-Phospho-4-(cytidine 5'-diphospho)-2-C-methyl-D-erythritol <=> 2-C-Methyl-D-erythritol 2,4-cyclodiphosphate + CMP (R05637, EC 4.6.1.12). Catalysed by 2-C-methyl-D-erythritol 4-phosphate cytidylyltransferase / 2-C-methyl-D-erythritol 2,4-cyclodiphosphate synthase: WG31_09050.
6. 2-C-Methyl-D-erythritol 2,4-cyclodiphosphate <=> 1-Hydroxy-2-methyl-2-butenyl 4-diphosphate. 2-C-Methyl-D-erythritol 2,4-cyclodiphosphate + 2 Reduced ferredoxin <=> 1-Hydroxy-2-methyl-2-butenyl 4-diphosphate + H2O + 2 Oxidized ferredoxin (R08689, EC 1.17.7.1). Catalysed by (E)-4-hydroxy-3-methylbut-2-enyl-diphosphate synthase: WG31_06175. Alternatively: 1-Hydroxy-2-methyl-2-butenyl 4-diphosphate + H2O + Oxidized flavodoxin <=> 2-C-Methyl-D-erythritol 2,4-cyclodiphosphate + Reduced flavodoxin (R10859, EC 1.17.7.3). Catalysed by (E)-4-hydroxy-3-methylbut-2-enyl-diphosphate synthase: WG31_06175.
7. 1-Hydroxy-2-methyl-2-butenyl 4-diphosphate <=> Isopentenyl diphosphate. 1-Hydroxy-2-methyl-2-butenyl 4-diphosphate + 2 Reduced ferredoxin + 2 H+ <=> Isopentenyl diphosphate + 2 Oxidized ferredoxin + H2O (R05884, EC 1.17.7.4). Catalysed by 4-hydroxy-3-methylbut-2-en-1-yl diphosphate reductase: ispH (WG31_10300).
8. Isopentenyl diphosphate <=> Dimethylallyl diphosphate. Reaction R01123.

Reaction sequence 12 (genes listed for only part of it):
1. L-Aspartate <=> 4-Phospho-L-aspartate. Reaction R00480 (WG31_06160), as in step 1 of reaction sequence 5.
2. 4-Phospho-L-aspartate <=> L-Aspartate 4-semialdehyde. Reaction R02291 (WG31_00145), as in step 2 of reaction sequence 5.
3. L-Aspartate 4-semialdehyde <=> (2S,4S)-4-Hydroxy-2,3,4,5-tetrahydrodipicolinate. L-Aspartate 4-semialdehyde + Pyruvate <=> (2S,4S)-4-Hydroxy-2,3,4,5-tetrahydrodipicolinate + H2O (R10147, EC 4.3.3.7). Catalysed by 4-hydroxy-tetrahydrodipicolinate synthase: WG31_06445.
4. (2S,4S)-4-Hydroxy-2,3,4,5-tetrahydrodipicolinate <=> 2,3,4,5-Tetrahydrodipicolinate. 2,3,4,5-Tetrahydrodipicolinate + NAD+ + H2O <=> (2S,4S)-4-Hydroxy-2,3,4,5-tetrahydrodipicolinate + NADH + H+ (R04198, EC 1.17.1.8). Catalysed by 4-hydroxy-tetrahydrodipicolinate reductase: WG31_01445. Alternatively: 2,3,4,5-Tetrahydrodipicolinate + NADP+ + H2O <=> (2S,4S)-4-Hydroxy-2,3,4,5-tetrahydrodipicolinate + NADPH + H+ (R04199, EC 1.17.1.8). Catalysed by 4-hydroxy-tetrahydrodipicolinate reductase: WG31_01445.
5. 2,3,4,5-Tetrahydrodipicolinate <=> LL-2,6-Diaminoheptanedioate. Reaction R07613.
6. LL-2,6-Diaminoheptanedioate <=> meso-2,6-Diaminoheptanedioate (R02735, EC 5.1.1.7). Catalysed by diaminopimelate epimerase: WG31_12220.
7. meso-2,6-Diaminoheptanedioate <=> L-Lysine. meso-2,6-Diaminoheptanedioate <=> L-Lysine + CO2 (R00451, EC 4.1.1.20). Catalysed by diaminopimelate decarboxylase: WG31_04845.

Reaction sequence 13 (genes listed for only part of it):
1. L-Glutamyl-tRNA(Glu) <=> (S)-4-Amino-5-oxopentanoate. Reaction R04109.
2. (S)-4-Amino-5-oxopentanoate <=> 5-Aminolevulinate. Reaction R02272.
3. 5-Aminolevulinate <=> Porphobilinogen. Reaction R00036 (WG31_10105), as in step 4 of reaction sequence 10.
4. Porphobilinogen <=> Hydroxymethylbilane. Reaction R00084 (WG31_04470), as in step 5 of reaction sequence 10.
5. Hydroxymethylbilane <=> Uroporphyrinogen III. Reaction R03165 (WG31_04475), as in step 6 of reaction sequence 10.
6. Uroporphyrinogen III <=> Precorrin 2. 2 S-Adenosyl-L-methionine + Uroporphyrinogen III <=> 2 S-Adenosyl-L-homocysteine + Precorrin 2 (R03194, EC 2.1.1.107). Catalysed by uroporphyrin-III C-methyltransferase / precorrin-2 dehydrogenase / sirohydrochlorin ferrochelatase: WG31_11000.
7. Precorrin 2 <=> Sirohydrochlorin. Precorrin 2 + NAD+ <=> Sirohydrochlorin + NADH + H+ (R03947, EC 1.3.1.76). Catalysed by uroporphyrin-III C-methyltransferase / precorrin-2 dehydrogenase / sirohydrochlorin ferrochelatase: WG31_11000.
8. Sirohydrochlorin <=> Siroheme. Siroheme + 2 H+ <=> Fe2+ + Sirohydrochlorin (R02864, EC 4.99.1.4). Catalysed by uroporphyrin-III C-methyltransferase / precorrin-2 dehydrogenase / sirohydrochlorin ferrochelatase: WG31_11000.

Reaction sequence 14 (genes listed for only part of it):
1. Chorismate <=> 4-Hydroxybenzoate. Reaction R01302.
2. 4-Hydroxybenzoate + all-trans-Polyprenyl diphosphate <=> 4-Hydroxy-3-polyprenylbenzoate. all-trans-Polyprenyl diphosphate + 4-Hydroxybenzoate <=> 4-Hydroxy-3-polyprenylbenzoate + Diphosphate (R05000, EC 2.5.1.39). Catalysed by 4-hydroxybenzoate polyprenyltransferase: WG31_08910.
3. 4-Hydroxy-3-polyprenylbenzoate <=> 2-Polyprenylphenol. Reaction R04985.
4. 2-Polyprenylphenol <=> 2-Polyprenyl-6-hydroxyphenol. Reaction R08768.
5. 2-Polyprenyl-6-hydroxyphenol <=> 2-Polyprenyl-6-methoxyphenol. 2-Polyprenyl-6-hydroxyphenol + S-Adenosyl-L-methionine <=> 2-Polyprenyl-6-methoxyphenol + S-Adenosyl-L-homocysteine (R08769, EC 2.1.1.222). Catalysed by 2-polyprenyl-6-hydroxyphenyl methylase / 3-demethylubiquinone-9 3-methyltransferase: WG31_06155.
6. 2-Polyprenyl-6-methoxyphenol <=> 2-Methoxy-6-all-trans-polyprenyl-1,4-benzoquinol. 2-Polyprenyl-6-methoxyphenol + Oxygen <=> 2-Methoxy-6-all-trans-polyprenyl-1,4-benzoquinol + H2O (R12658, EC 1.14.13.-). Catalysed by 2-octaprenyl-6-methoxyphenol hydroxylase: WG31_09140.
7. 2-Methoxy-6-all-trans-polyprenyl-1,4-benzoquinol <=> 5-Methoxy-2-methyl-3-(all-trans-polyprenyl)benzene-1,4-diol. S-Adenosyl-L-methionine + 2-Methoxy-6-all-trans-polyprenyl-1,4-benzoquinol <=> S-Adenosyl-L-homocysteine + 5-Methoxy-2-methyl-3-(all-trans-polyprenyl)benzene-1,4-diol (R09737, EC 2.1.1.201). Catalysed by demethylmenaquinone methyltransferase / 2-methoxy-6-polyprenyl-1,4-benzoquinol methylase: ubiE (WG31_06690).
8. 5-Methoxy-2-methyl-3-(all-trans-polyprenyl)benzene-1,4-diol <=> 3-Demethylubiquinol. Reaction R12067.
9. 3-Demethylubiquinol <=> Ubiquinol. S-Adenosyl-L-methionine + 3-Demethylubiquinol <=> S-Adenosyl-L-homocysteine + Ubiquinol (R12657, EC 2.1.1.64). Catalysed by 2-polyprenyl-6-hydroxyphenyl methylase / 3-demethylubiquinone-9 3-methyltransferase: WG31_06155.

Reaction sequence 15 (genes listed for only part of it):
1. Ammonia <=> L-Glutamine. ATP + L-Glutamate + Ammonia <=> ADP + Orthophosphate + L-Glutamine (R00253, EC 6.3.1.2). Catalysed by glutamine synthetase: glnA (WG31_03665).
2. L-Glutamine <=> Carbamoyl phosphate. 2 ATP + L-Glutamine + HCO3- + H2O <=> 2 ADP + Orthophosphate + L-Glutamate + Carbamoyl phosphate (R00575, EC 6.3.5.5). Catalysed by carbamoyl-phosphate synthase large subunit: WG31_05460; carbamoyl-phosphate synthase small subunit: WG31_05465.
3. Carbamoyl phosphate <=> L-Citrulline. Carbamoyl phosphate + L-Ornithine <=> Orthophosphate + L-Citrulline (R01398, EC 2.1.3.3). Catalysed by ornithine carbamoyltransferase: WG31_04145.
4. L-Citrulline <=> N-(L-Arginino)succinate. ATP + L-Citrulline + L-Aspartate <=> AMP + Diphosphate + N-(L-Arginino)succinate (R01954, EC 6.3.4.5). Catalysed by argininosuccinate synthase: WG31_07870.
5. N-(L-Arginino)succinate <=> L-Arginine. N-(L-Arginino)succinate <=> Fumarate + L-Arginine (R01086, EC 4.3.2.1). Catalysed by argininosuccinate lyase: WG31_04850.
6. L-Arginine <=> CO2 + Ammonia. Reaction R13308.

Reaction sequence 16 (genes listed for only part of it):
1. L-Valine <=> 3-Methyl-2-oxobutanoic acid. Reaction R01214 (WG31_10820), as in step 5 of reaction sequence 1.
2. 3-Methyl-2-oxobutanoic acid <=> 2-Dehydropantoate. 5,10-Methylenetetrahydrofolate + 3-Methyl-2-oxobutanoic acid + H2O <=> Tetrahydrofolate + 2-Dehydropantoate (R01226, EC 2.1.2.11). Catalysed by 3-methyl-2-oxobutanoate hydroxymethyltransferase: WG31_04810, WG31_10565.
3. 2-Dehydropantoate <=> (R)-Pantoate. (R)-Pantoate + NADP+ <=> 2-Dehydropantoate + NADPH + H+ (R02472, EC 1.1.1.169). Catalysed by 2-dehydropantoate 2-reductase: WG31_06880, WG31_10570.
4. New starting compound: L-Aspartate <=> beta-Alanine. Reaction R00489.
5. (R)-Pantoate + beta-Alanine <=> Pantothenate. ATP + (R)-Pantoate + beta-Alanine <=> AMP + Diphosphate + Pantothenate (R02473, EC 6.3.2.1). Catalysed by pantoate--beta-alanine ligase: WG31_10160.

Reaction sequence 17:
1. Chorismate <=> Prephenate (R01715, EC 5.4.99.5). Catalysed by chorismate mutase: WG31_05870.
2. Prephenate <=> Phenylpyruvate. Prephenate <=> Phenylpyruvate + H2O + CO2 (R01373, EC 4.2.1.51). Catalysed by prephenate dehydratase: WG31_06450.
3. Phenylpyruvate <=> L-Phenylalanine. L-Phenylalanine + 2-Oxoglutarate <=> Phenylpyruvate + L-Glutamate (R00694, EC 2.6.1.1, 2.6.1.9). Catalysed by aspartate aminotransferase: WG31_10180, WG31_10185; histidinol-phosphate aminotransferase: WG31_11580.

Reaction sequence 18 (genes listed for only part of it):
1. Dimethylallyl diphosphate + Isopentenyl diphosphate <=> Geranyl diphosphate. Dimethylallyl diphosphate + Isopentenyl diphosphate <=> Diphosphate + Geranyl diphosphate (R01658, EC 2.5.1.1). Catalysed by farnesyl diphosphate synthase: WG31_07845.
2. Geranyl diphosphate + Isopentenyl diphosphate <=> trans,trans-Farnesyl diphosphate. Geranyl diphosphate + Isopentenyl diphosphate <=> Diphosphate + trans,trans-Farnesyl diphosphate (R02003, EC 2.5.1.10). Catalysed by farnesyl diphosphate synthase: WG31_07845.
3. trans,trans-Farnesyl diphosphate + Isopentenyl diphosphate <=> Geranylgeranyl diphosphate. Reaction R02061.

Further reactions:
  Geranylgeranyl diphosphate <=> Prephytoene diphosphate. 2 Geranylgeranyl diphosphate <=> Diphosphate + Prephytoene diphosphate (R02065, EC 2.5.1.32). Catalysed by 15-cis-phytoene synthase: WG31_08995.
  Prephytoene diphosphate <=> 15-cis-Phytoene. Prephytoene diphosphate <=> Diphosphate + 15-cis-Phytoene (R04218, EC 2.5.1.32). Catalysed by 15-cis-phytoene synthase: WG31_08995.
  2-Phosphoglycolate <=> Glycolate. 2-Phosphoglycolate + H2O <=> Glycolate + Orthophosphate (R01334, EC 3.1.3.18). Catalysed by phosphoglycolate phosphatase: WG31_08385.
  Hydrogen peroxide <=> Oxygen. 2 Hydrogen peroxide <=> Oxygen + 2 H2O (R00009, EC 1.11.1.6). Catalysed by catalase: WG31_07085.
  Glycine <=> L-Serine. 5,10-Methylenetetrahydrofolate + Glycine + H2O <=> Tetrahydrofolate + L-Serine (R00945, EC 2.1.2.1). Catalysed by glycine hydroxymethyltransferase: glyA (WG31_10095).
  Glycine <=> Ammonia. Glycine + Tetrahydrofolate + NAD+ <=> 5,10-Methylenetetrahydrofolate + Ammonia + CO2 + NADH + H+ (R01221, EC 1.4.1.27). Catalysed by glycine cleavage system P protein (glycine dehydrogenase): WG31_12000; dihydrolipoyl dehydrogenase: WG31_04325, WG31_06590; glycine cleavage system T protein (aminomethyltransferase): gcvT (WG31_12010); glycine cleavage system H protein: WG31_12005.
  Demethylmenaquinol <=> Menaquinol. Demethylmenaquinol + S-Adenosyl-L-methionine <=> Menaquinol + S-Adenosyl-L-homocysteine (R09736, EC 2.1.1.163). Catalysed by demethylmenaquinone methyltransferase / 2-methoxy-6-polyprenyl-1,4-benzoquinol methylase: ubiE.
  D-Fructose 6-phosphate <=> D-Mannose 6-phosphate. D-Mannose 6-phosphate <=> D-Fructose 6-phosphate (R00772, EC 5.3.1.8). Catalysed by mannose-1-phosphate guanylyltransferase / mannose-6-phosphate isomerase: cpsB (WG31_09620).
  D-Mannose 6-phosphate <=> D-Mannose 1-phosphate (R01818, EC 5.4.2.8). Catalysed by phosphomannomutase: WG31_06115.
  D-Mannose 1-phosphate <=> GDP-mannose. GTP + D-Mannose 1-phosphate <=> Diphosphate + GDP-mannose (R00885, EC 2.7.7.13). Catalysed by mannose-1-phosphate guanylyltransferase / mannose-6-phosphate isomerase: cpsB.
  Glycine <=> 5-Aminolevulinate. Succinyl-CoA + Glycine <=> 5-Aminolevulinate + CoA + CO2 (R00830, EC 2.3.1.37). Catalysed by 5-aminolevulinate synthase: WG31_00200.
  Anthraniloyl-CoA <=> 2-Methylquinolin-4-ol. Anthraniloyl-CoA + 2 Malonyl-CoA <=> 2-Methylquinolin-4-ol + 3 CO2 + 3 CoA (R12049, EC 2.3.1.-). Catalysed by acyl carrier protein: WG31_08340.
  Indoleglycerol phosphate <=> Indole. Indoleglycerol phosphate <=> Indole + D-Glyceraldehyde 3-phosphate (R02340, EC 4.2.1.20). Catalysed by tryptophan synthase alpha chain: trpA; tryptophan synthase beta chain: WG31_01530.
  L-Methionine <=> S-Adenosyl-L-methionine. Orthophosphate + Diphosphate + S-Adenosyl-L-methionine <=> ATP + L-Methionine + H2O (R00177, EC 2.5.1.6). Catalysed by S-adenosylmethionine synthetase: WG31_01450.
  L-Tryptophan <=> Tryptamine. L-Tryptophan <=> Tryptamine + CO2 (R00685, EC 4.1.1.105, 4.1.1.28). Catalysed by aromatic-L-amino-acid/L-tryptophan decarboxylase: WG31_06070.
  Acetyl-CoA + Oxaloacetate <=> Citrate. Citrate + CoA <=> Acetyl-CoA + H2O + Oxaloacetate (R00351, EC 2.3.3.1, 2.3.3.5). Catalysed by citrate synthase: gltA (WG31_05860); 2-methylcitrate synthase: WG31_02270.
  Citrate <=> cis-Aconitate. Citrate <=> cis-Aconitate + H2O (R01325, EC 4.2.1.3). Catalysed by aconitate hydratase A / 2-methylisocitrate dehydratase: WG31_12440.
  cis-Aconitate <=> Isocitrate. Isocitrate <=> cis-Aconitate + H2O (R01900, EC 4.2.1.3). Catalysed by aconitate hydratase A / 2-methylisocitrate dehydratase: WG31_12440.
  L-Arogenate <=> L-Tyrosine. L-Arogenate + NAD+ <=> L-Tyrosine + CO2 + NADH + H+ (R00732, EC 1.3.1.43). Catalysed by cyclohexadieny/prephenate dehydrogenase: WG31_01050.
  L-Arogenate <=> L-Phenylalanine. L-Arogenate <=> L-Phenylalanine + H2O + CO2 (R00691, EC 4.2.1.51). Catalysed by prephenate dehydratase: WG31_06450.
  L-Glutamate + L-Cysteine => gamma-L-Glutamyl-L-cysteine. ATP + L-Glutamate + L-Cysteine <=> ADP + Orthophosphate + gamma-L-Glutamyl-L-cysteine (R00894, EC 6.3.2.2). Catalysed by glutamate---cysteine ligase: WG31_08920.
  trans,trans-Farnesyl diphosphate <=> di-trans,poly-cis-Undecaprenyl diphosphate. trans,trans-Farnesyl diphosphate + 8 Isopentenyl diphosphate <=> di-trans,poly-cis-Undecaprenyl diphosphate + 8 Diphosphate (R06447, EC 2.5.1.31). Catalysed by undecaprenyl diphosphate synthase: WG31_03770.
  trans,trans-Farnesyl diphosphate <=> all-trans-Octaprenyl diphosphate. trans,trans-Farnesyl diphosphate + 5 Isopentenyl diphosphate <=> all-trans-Octaprenyl diphosphate + 5 Diphosphate (R09248, EC 2.5.1.90). Catalysed by octaprenyl-diphosphate synthase: WG31_05840.
  Acyl-carrier protein + Malonyl-CoA <=> Malonyl-[acyl-carrier protein]. Malonyl-CoA + Acyl-carrier protein <=> CoA + Malonyl-[acyl-carrier protein] (R01626, EC 2.3.1.39). Catalysed by [acyl-carrier-protein] S-malonyltransferase: WG31_06405.

The pathway described above: Biosynthesis of secondary metabolites - Acetobacter oryzifermentans
KEGG pathway asv01110
Class: Pathway map
